AGORA2 Escherichia coli O26 H11 str CVM10026: Sulfur metabolism
Organism: Escherichia coli O26 H11 str CVM10026
7 reactions and 9 genes.

1. Adenosine phosphosulfate reductase (Menaquinol) (APSRmq), EC 1.8.4.8
   Menaquinol 8 + Phosphoadenosine phosphosulfate → 2 H+ + Menaquinone 8 + adenosine 3,5-bismonophosphate(4-) + Sulfite  (cytosol)
   Genes: 1165951.3.4802_12.peg

2. sulfite reductase (NADPH2) (SULRi), EC 1.8.1.2
   5 H+ + 3 NADPH + Sulfite → 3 H2O + Hydrogen sulfide + 3 NADP+  (cytosol)
   Genes: 1165951.3.4803_14.peg or 1165951.3.4804_15.peg

3. Thiosulfate Sulfurtransferase (THSFST), EC 2.8.1.1
   hydrogen cyanide + thiosulfate(2-) ⇌ H+ + Sulfite + thiocyanate  (cytosol)
   Genes: BC59_RS09285
   MetaNetX MNXR68599

4. Sulfate adenyltransferase (SADT2), EC 2.7.7.4
   ATP + GTP + H2O + sulfate → 5-adenylyl sulfate(2-) + GDP + phosphate + Diphosphate  (cytosol)
   Genes: BC59_RS11040 and BC59_RS11035
   MetaNetX MNXR69878

5. FMN-dependent monooxygenase taurine (TFMO2)
   Reduced FMN + O2 + Taurine → Aminoacetaldehyde + FMN + H2O + H+ + Sulfite  (cytosol)
   Genes: BC59_RS16540
   MetaNetX MNXR82821

6. AMP,sulfite:thioredoxin-disulfide oxidoreductase(adenosine-5-phosphosulfate-forming) (PAAMOR), EC 1.8.4.10
   H2O + Phosphoadenosine phosphosulfate + Reduced thioredoxin → AMP + 2 H+ + phosphate + Sulfite + Oxidized thioredoxin  (cytosol)
   Genes: unknown gene and BC59_RS25680
   MetaNetX MNXR81713

7. Thioredoxin reductase (EC 1.8.1.9) (TRDRr)
   H+ + NADPH + Oxidized thioredoxin ⇌ NADP+ + Reduced thioredoxin  (cytosol)
   Genes: BC59_RS19005
   MetaNetX MNXR84310